Phenylalanine metabolism in Lacticaseibacillus rhamnosus
Subsystem of Lactobacillus rhamnosus strain L156.4 (Tjmoutinho/Lactobacillus), a genome-scale metabolic model of Lacticaseibacillus rhamnosus. It holds 3 reactions and 6 genes.
The model file names no subsystems; reactions are grouped by the subsystem or pathway that their identifiers have in BiGG, VMH, KEGG or MetaCyc, so a group may be only a fragment of its pathway.

reaction | equation | compartment | EC | gene rule | PMID
rxn01843_c: 2-phenylacetamide amidohydrolase | H2O + H+ + 2-Phenylacetamide <=> NH3 + PACT | cytosol | 3.5.1.4 | 47715_._248_._peg_._2952 | -
rxn00171_c: acetaldehyde:NAD+ oxidoreductase (CoA-acetylating) | NAD + CoA + Acetaldehyde <=> NADH + Acetyl-CoA + H+ | cytosol | 1.2.1.10 | 47715_._248_._peg_._447 | -
rxn00493_c: L-Phenylalanine:2-oxoglutarate aminotransferase | 2-Oxoglutarate + L-Phenylalanine <=> L-Glutamate + Phenylpyruvate | cytosol | 2.6.1.1, 2.6.1.5, 2.6.1.57 | (47715_._248_._peg_._1967 or 47715_._248_._peg_._535) or (47715_._248_._peg_._1166 or 47715_._248_._peg_._1177) | -